Lactobacillus plantarum strain FlyG8.1.2 (Tjmoutinho/Lactobacillus): Pentose and glucuronate interconversions
Organism: Lactiplantibacillus plantarum
13 reactions and 18 genes.
The model file names no subsystems; reactions are grouped by the subsystem or pathway that their identifiers have in BiGG, VMH, KEGG or MetaCyc, so a group may be only a fragment of its pathway.

- NAD + Xylitol <=> NADH + H+ + D-Lyxulose in the cytosol. Xylitol:NAD+ 2-oxidoreductase (D-xylulose-forming) (EC 1.1.1.9), encoded by 1590_._605_._peg_._247.
- Xylose <=> D-Lyxulose in the cytosol. D-xylose aldose-ketose-isomerase (EC 5.3.1.5), encoded by 1590_._605_._peg_._2194.
- ATP + D-Ribulose <=> ADP + H+ + D-Ribulose5-phosphate in the cytosol. ATP:D-ribulose 5-phosphotransferase (EC 2.7.1.16, 2.7.1.47), encoded by 1590_._605_._peg_._426 or 1590_._605_._peg_._1641.
- UTP + Glucose-1-phosphate <=> PPi + UDP-glucose in the cytosol. UTP:alpha-D-glucose-1-phosphate uridylyltransferase (EC 2.7.7.9), encoded by 1590_._605_._peg_._3374.
- H2O + Digalacturonate <=> 2 D-Galacturonate in the cytosol. rxn05122 (EC 3.2.1.67), encoded by 1590_._605_._peg_._2676.
- NAD + 2-keto-3-deoxygluconate <=> NADH + H+ + 2,5-Diketo-3-deoxy-D-gluconate in the cytosol. 2-Dehydro-3-deoxy-D-gluconate:NAD+ 5-oxidoreductase (EC 1.1.1.125, 1.1.1.127), encoded by 1590_._605_._peg_._370 or 1590_._605_._peg_._370.
- ATP + L-Lyxulose <=> ADP + H+ + L-Xylulose 1-phosphate in the cytosol. ATP:L-xylulose 1-phosphotransferase (EC 2.7.1.5), encoded by 1590_._605_._peg_._453.
- L-Xylulose 1-phosphate <=> Glycerone-phosphate + Glycolaldehyde in the cytosol. L-xylulose 1-phosphate glycolaldehyde-lyase (glycerone-phosphate-forming) (EC 4.1.2.19), encoded by 1590_._605_._peg_._2831 or 1590_._605_._peg_._421.
- NADP + L-Lyxitol <=> NADPH + H+ + L-Arabinose in the cytosol. L-Arabitol:NADP+ 1-oxidoreductase (EC 1.1.1.21), encoded by 1590_._605_._peg_._1050 or 1590_._605_._peg_._1130 or 1590_._605_._peg_._1619.
- L-Arabinose <=> L-Ribulose in the cytosol. L-Arabinose aldose-ketose-isomerase (EC 5.3.1.4), encoded by 1590_._605_._peg_._424 or 1590_._605_._peg_._3064.
- ATP + L-Ribulose <=> ADP + H+ + L-ribulose-5-phosphate in the cytosol. ATP:L-ribulose 5-phosphotransferase (EC 2.7.1.16), encoded by 1590_._605_._peg_._426.
- L-ribulose-5-phosphate <=> D-Xylulose5-phosphate in the cytosol. L-ribulose-5-phosphate 4-epimerase (EC 5.1.3.4), encoded by 1590_._605_._peg_._425.
- L-ribulose-5-phosphate <=> L-Xylulose 5-phosphate in the cytosol. L-ribulose-5-phosphate 3-epimerase (EC 5.-.-.-, 5.1.3.1, 5.1.3.22), encoded by 1590_._605_._peg_._3304 or 1590_._605_._peg_._356.

Genes: 1590_._605_._peg_._247, 1590_._605_._peg_._425, 1590_._605_._peg_._426, 1590_._605_._peg_._1641, 1590_._605_._peg_._424, 1590_._605_._peg_._3064, 1590_._605_._peg_._2194, 1590_._605_._peg_._3374, 1590_._605_._peg_._2676, 1590_._605_._peg_._370, 1590_._605_._peg_._453, 1590_._605_._peg_._3304, 1590_._605_._peg_._356, 1590_._605_._peg_._1050, 1590_._605_._peg_._1130, 1590_._605_._peg_._1619, 1590_._605_._peg_._2831, 1590_._605_._peg_._421